One subsystem of AGORA2 Escherichia coli DEC7B, a genome-scale metabolic model of Escherichia coli DEC7B, version 2.01: 22 reactions and 16 genes.

1. adenosylcobinamide amidohydrolase, EC 3.5.1.90
   adenosyl-cobyric acid + 1-Aminopropan-2-ol <-> Adenosyl cobinamide + H2O  (cytosol)
   Genes: WP_001300506.1
   MetaNetX MNXR81558

2. Adenosyl cobinamide kinase, EC 2.7.1.156
   Adenosyl cobinamide + ATP -> Adenosyl cobinamide phosphate + ADP + H+  (cytosol)
   Genes: ECDEC7B_RS13660 or (ECDEC7B_RS23325 or WP_000951856.1)
   MetaNetX MNXR81559

3. Adenosyl cobinamide phosphate guanyltransferase, EC 2.7.1.156
   Adenosyl cobinamide phosphate + GTP + H+ -> Adenosine-GDP-cobinamide + Diphosphate  (cytosol)
   Genes: 868166.3.2180_35.peg
   MetaNetX MNXR356

4. Adenosylcobalamin 5-phosphate synthase, EC 3.1.3.73
   Adenosine-GDP-cobinamide + N1-(alpha-D-ribosyl)-5,6-dimethylbenzimidazole -> Adenosylcobalamin + GMP + H+  (cytosol)
   Genes: 868166.3.2179_37.peg
   MetaNetX MNXR81563

5. cob(I)alamin adenosyltransferase, EC 2.5.1.17
   ATP + Cob(I)alamin + H+ <-> Adenosylcobalamin + triphosphate(5-)  (cytosol)
   MetaNetX MNXR81874

6. Cobinamide adenyltransferase, EC 2.5.1.17
   ATP + Cobinamide + H+ <-> Adenosyl cobinamide + triphosphate(5-)  (cytosol)
   Genes: ECDEC7B_RS17230
   MetaNetX MNXR81868

7. Adenosyl cobinamide kinase (GTP), EC 2.7.1.156
   Adenosyl cobinamide + GTP -> Adenosyl cobinamide phosphate + GDP + H+  (cytosol)
   Genes: ECDEC7B_RS13660 or (ECDEC7B_RS23325 or WP_000951856.1)
   MetaNetX MNXR85460

8. adenosylcobinamide-phosphate synthase, EC 6.3.1.10
   adenosyl-cobyric acid + 1-Aminopropan-2-ol + ATP -> Adenosyl cobinamide + ADP + H+ + phosphate  (cytosol)
   Genes: 868166.3.1230.peg
   MetaNetX MNXR81553

9. adenosylcobinamide-phosphate synthase, EC 6.3.1.10
   adenosyl-cobyric acid + D-1-Aminopropan-2-ol O-phosphate + ATP -> Adenosyl cobinamide phosphate + ADP + H+ + phosphate  (cytosol)
   Genes: 868166.3.1230.peg
   MetaNetX MNXR469

10. NADH cobIIalamin oxidoreductase, EC 1.16.1.4
   2 Cob(I)alamin + H+ + NAD+ <-> 2 Cob(II)alamin + NADH  (cytosol)
   Genes: ECDEC7B_RS13570
   MetaNetX MNXR84736

11. precorrin-4 C11-methyltransferase, EC 2.1.1.133
   S-Adenosyl-L-methionine + cobalt-precorrin 4 -> S-Adenosyl-L-homocysteine + cobalt-precorrin 5 + H+  (cytosol)
   MetaNetX MNXR68568

12. S adenosyl L methionine precorrin 1 C methyltransferase
   S-Adenosyl-L-methionine + Precorrin 1 <-> S-Adenosyl-L-homocysteine + dihydrosirohydrochlorin  (cytosol)
   Genes: ECDEC7B_RS07105
   MetaNetX MNXR6043

13. S adenosyl L methionine uroporphyrinogen III C methyltransferase
   S-Adenosyl-L-methionine + Uroporphyrinogen III <-> S-Adenosyl-L-homocysteine + H+ + Precorrin 1  (cytosol)
   Genes: ECDEC7B_RS07105
   MetaNetX MNXR5475

14. sirohydrochlorin dehydrogenase (NAD), EC 1.3.1.76, 2.1.1.107
   dihydrosirohydrochlorin + NAD+ -> H+ + NADH + sirohydrochlorin  (cytosol)
   Genes: 868166.3.3562_1.peg or 868166.3.3562_1.peg
   MetaNetX MNXR69898

15. sirohydrochlorin ferrochelatase, EC 2.1.1.107, 1.3.1.76, 4.99.1.4
   Fe2+ + sirohydrochlorin -> 3 H+ + Siroheme  (cytosol)
   Genes: ECDEC7B_RS07105
   MetaNetX MNXR69900

16. precorrin-5 C1-methyltransferase, EC 2.1.1.-
   S-Adenosyl-L-methionine + cobalt-precorrin 5 + H2O -> Acetaldehyde + S-Adenosyl-L-homocysteine + cobalt-precorrin 6 + H+  (cytosol)
   MetaNetX MNXR68569

17. Oxygen Independent coproporphyrinogen-III oxidase, EC 1.3.99.22
   2 S-Adenosyl-L-methionine + Coproporphyrinogen III -> 2 CO2 + 2 5-Deoxyadenosine + 2 L-methionine + Protoporphyrinogen IX  (cytosol)
   Genes: ECDEC7B_RS04630
   MetaNetX MNXR1273

18. protoporphyrinogen oxidase (anaerobic), EC 1.3.3.4
   3 Fumarate + Protoporphyrinogen IX -> Protoporphyrin + 3 Succinate  (cytosol)
   Genes: ECDEC7B_RS04735
   MetaNetX MNXR69778

19. cob(II)yrinic acid a,c-diamide reductase, EC 1.16.8.1
   2 Cob(II)yrinate a,c diamide + NADH -> 2 Cob(I)yrinate a,c diamide + H+ + NAD+  (cytosol)
   MetaNetX MNXR71302

20. cob(I)yrinic acid a,c-diamide adenosyltransferase, EC 2.5.1.17
   ATP + Cob(I)yrinate a,c diamide + H+ -> Adenosyl cobyrinate diamide + triphosphate(5-)  (cytosol)
   Genes: 868166.3.1386_31.peg or 868166.3.2197_31.peg
   MetaNetX MNXR82082

21. L threonine kinase, EC 2.7.1.177
   ATP + L-threonine -> ADP + H+ + L-Threonine O-3-phosphate  (cytosol)
   MetaNetX MNXR27465

22. alpha-ribazole 5-phosphate phosphatase, EC 3.1.3.-
   N1-(5-Phospho-alpha-D-ribosyl)-5,6-dimethylbenzimidazole + H2O -> phosphate + N1-(alpha-D-ribosyl)-5,6-dimethylbenzimidazole  (cytosol)
   Genes: ECDEC7B_RS20425
   MetaNetX MNXR4671

Genes: 868166.3.2180_35.peg, WP_001300506.1, 868166.3.1230.peg, ECDEC7B_RS13660, ECDEC7B_RS23325, WP_000951856.1, 868166.3.2179_37.peg, ECDEC7B_RS17230, ECDEC7B_RS13570, ECDEC7B_RS04630, 868166.3.1386_31.peg, 868166.3.2197_31.peg, ECDEC7B_RS07105, ECDEC7B_RS04735, ECDEC7B_RS20425, 868166.3.3562_1.peg

Subsystem: Vitamin B12 metabolism